Galactose metabolism in Clostridioides difficile 630
Subsystem of Clostridium difficile 630 (csbl/Jenior_CdifficileGENRE_2021), a genome-scale metabolic model of Clostridioides difficile 630. It holds 7 reactions and 13 genes.
The model file names no subsystems; reactions are grouped by the subsystem or pathway that their identifiers have in BiGG, VMH, KEGG or MetaCyc, so a group may be only a fragment of its pathway.

reaction | equation | compartment | EC | gene rule | PMID
rxn00214_c: UDPglucose 4-epimerase | UDP-glucose <-> UDP-galactose | cytosol | 5.1.3.2 | 272563_._8_._peg_._2839 | -
rxn00355_c: UTP:alpha-D-galactose-1-phosphate uridylyltransferase | UTP + D-Galactose 1-phosphate <-> PPi + UDP-galactose | cytosol | 2.7.7.10 | 272563_._8_._peg_._1407 | -
rxn00575_c: sucrose glucohydrolase | H2O + Sucrose -> D-Glucose + D-Fructose | cytosol | 3.2.1.10, 3.2.1.20, 3.2.1.48 | 272563_._8_._peg_._3156 | -
rxn03856_c: Galactitol-1-phosphate:NAD oxidoreductase | NAD + Galactitol 1-phosphate <-> NADH + H+ + D-Tagatose 6-phosphate | cytosol | 1.1.1.-, 1.1.1.251 | (272563_._8_._peg_._2393 or 272563_._8_._peg_._2440 or 272563_._8_._peg_._2441 or 272563_._8_._peg_._514) or (272563_._8_._peg_._2393 or 272563_._8_._peg_._2440 or 272563_._8_._peg_._2441 or 272563_._8_._peg_._514) | -
rxn02314_c: ATP:D-tagatose-6-phosphate 1-phosphotransferase | ATP + D-Tagatose 6-phosphate -> ADP + H+ + D-Tagatose 1,6-biphosphate | cytosol | 2.7.1.11, 2.7.1.144, 2.7.1.56 | (272563_._8_._peg_._2384 and 272563_._8_._peg_._3616) or 272563_._8_._peg_._3558 | -
rxn00787_c: D-tagatose 1,6-bisphosphate D-glyceraldehyde-3-phosphate-lyase (glycerone-phosphate-forming) | D-Tagatose 1,6-biphosphate <-> Glycerone-phosphate + Glyceraldehyde3-phosphate | cytosol | 4.1.2.40 | 272563_._8_._peg_._3218 or 272563_._8_._peg_._3613 | -
rxn00783_c: 2-dehydro-3-deoxy-D-galactonate-6-phosphate D-glyceraldehyde-3-phosphate-lyase (pyruvate-forming) | 2-Dehydro-3-deoxy-D-galactonate 6-phosphate <-> Pyruvate + Glyceraldehyde3-phosphate | cytosol | 4.1.2.21, 4.1.2.55 | 272563_._8_._peg_._1523 | -

Genes: 272563_._8_._peg_._2384, 272563_._8_._peg_._3616, 272563_._8_._peg_._3558, 272563_._8_._peg_._2839, 272563_._8_._peg_._3218, 272563_._8_._peg_._3613, 272563_._8_._peg_._3156, 272563_._8_._peg_._2393, 272563_._8_._peg_._2440, 272563_._8_._peg_._2441, 272563_._8_._peg_._514, 272563_._8_._peg_._1407, 272563_._8_._peg_._1523